One subsystem of AGORA2 Escherichia coli MP021017 9, a genome-scale metabolic model of Escherichia coli MP021017 9, version 2.01: 33 reactions and 63 genes.

1. L-Citramalyl-CoA hydro-lyase
   (3S)-citramalyl-CoA(5-) <=> Water + itaconyl-CoA(5-)  (cytosol)
   Genes: ECMP0210179_RS20840

2. aldehyde dehydrogenase (aminoacetaldehyde, nad[c]), EC 1.2.1.3
   Aminoacetaldehyde + Water + Nicotinamide adenine dinucleotide <=> Glycine + 2 proton + Nicotinamide adenine dinucleotide - reduced  (cytosol)
   Genes: WP_000115944.1 or WP_001359414.1 or WP_001621158.1 or WP_000153502.1

3. (R)-Acetoin racemase
   (R)-Acetoin <=> (S)-Acetoin  (cytosol)
   Genes: ECMP0210179_RS19090 or WP_000816280.1

4. 2-Oxogluterate synthase, EC 1.2.4.2, 1.8.1.4, 2.3.1.61
   Carbon dioxide + Nicotinamide adenine dinucleotide - reduced + Succinyl-CoA => 2-Oxoglutarate + Coenzyme A + Nicotinamide adenine dinucleotide  (cytosol)
   Genes: ECMP0210179_RS03735 or ECMP0210179_RS03740

5. alcohol dehydrogenase (glycerol), EC 1.1.1.1
   D-Glyceraldehyde + proton + Nicotinamide adenine dinucleotide - reduced <=> Glycerol + Nicotinamide adenine dinucleotide  (cytosol)
   Genes: WP_000855625.1 or ECMP0210179_RS20190 or ECMP0210179_RS24130 or ECMP0210179_RS07865 or ECMP0210179_RS01895 or ECMP0210179_RS06535

6. Lactaldehyde Dehydrogenase, EC 1.2.1.22
   Water + (S)-lactaldehyde + Nicotinamide adenine dinucleotide => 2 proton + L-lactate + Nicotinamide adenine dinucleotide - reduced  (cytosol)
   Genes: ECMP0210179_RS20185 or ECMP0210179_RS07520

7. S lactate acetaldehyde lyase formate forming
   L-lactate => Acetaldehyde + Formate  (cytosol)
   Genes: ECMP0210179_RS00390

8. acetaldehyde dehydrogenase (acetylating), EC 1.2.1.10
   Acetaldehyde + Coenzyme A + Nicotinamide adenine dinucleotide <=> Acetyl-CoA + proton + Nicotinamide adenine dinucleotide - reduced  (cytosol)
   Genes: WP_001471097.1 or ECMP0210179_RS13530 or ECMP0210179_RS06535

9. Acetyl-CoA:carbon-dioxide ligase (ADP-forming), EC 6.4.1.2
   Acetyl-CoA + Carboxybiotin-carboxyl-carrier protein => Holocarboxylase (biotin covalent bound to Lys residue of apoC) + Malonyl-CoA  (cytosol)
   Genes: ECMP0210179_RS12860 and ECMP0210179_RS01445

10. Pyruvate-flavodoxin oxidoreductase (EC 1.2.7.-), EC 1.2.7.1
   Acetyl-CoA + Carbon dioxide + Reduced ferredoxin <=> Coenzyme A + Oxidized ferredoxin + proton + Pyruvate  (cytosol)
   Genes: ECMP0210179_RS07305

11. 2-aceto-2-hydroxybutanoate synthase, EC 2.2.1.6
   2-Oxobutanoate + proton + Pyruvate => (S)-2-Aceto-2-hydroxybutanoate + Carbon dioxide  (cytosol)
   Genes: WP_000168461.1

12. 4-hydroxy-2-oxohexanoate pyruvate-lyase (propanal-forming)
   Propanal + Pyruvate <=> 4-Hydroxy-2-oxohexanoate  (cytosol)
   Genes: WP_001013499.1 or ECMP0210179_RS02035

13. D-Lactate Dehydrogenase, EC 1.1.1.28
   D-lactate + Nicotinamide adenine dinucleotide <=> proton + Nicotinamide adenine dinucleotide - reduced + Pyruvate  (cytosol)
   Genes: (WP_001685174.1 or ECMP0210179_RS11915 or ECMP0210179_RS07320) or (WP_001685174.1 or ECMP0210179_RS07320 or ECMP0210179_RS11915)

14. pyruvate formate lyase, EC 2.3.1.54
   Coenzyme A + Pyruvate => Acetyl-CoA + Formate  (cytosol)
   Genes: (ECMP0210179_RS22235 or ECMP0210179_RS17720 or ECMP0210179_RS04230) or (ECMP0210179_RS22240 or ECMP0210179_RS04235 or ECMP0210179_RS04645)

15. phosphotransacetylase, EC 2.3.1.8
   Acetyl-CoA + hydrogenphosphate <=> Acetyl phosphate + Coenzyme A  (cytosol)
   Genes: ECMP0210179_RS12765 or WP_000086722.1

16. acetate kinase, EC 2.7.2.1
   Acetate + ATP <=> Acetyl phosphate + ADP  (cytosol)
   Genes: (ECMP0210179_RS12760 or ECMP0210179_RS17725 or WP_001399155.1) or ECMP0210179_RS17725

17. acylphosphatase (2), EC 3.6.1.7
   Acetyl phosphate + Water => Acetate + proton + hydrogenphosphate  (cytosol)
   Genes: ECMP0210179_RS04995

18. Pyrophosphate:acetate phosphotransferase
   Acetate + Diphosphate => Acetyl phosphate + hydrogenphosphate  (cytosol)
   Genes: WP_001408374.1 or ECMP0210179_RS01885 or WP_001408511.1 or ECMP0210179_RS02835 or WP_000037993.1

19. Formate-hydrogen lyase, EC 1.2.1.2, 1.12.1.2
   Formate + proton => Carbon dioxide + Hydrogen  (cytosol)

20. pyruvate oxidase, EC 1.2.2.2
   Water + Pyruvate + Ubiquinone-8 => Acetate + Carbon dioxide + Ubiquinol-8  (cytosol)
   Genes: ECMP0210179_RS04485

21. pyruvate oxidase, EC 1.2.3.3
   proton + O2 + hydrogenphosphate + Pyruvate => Acetyl phosphate + Carbon dioxide + Hydrogen peroxide  (cytosol)
   Genes: WP_000815362.1

22. L-Lactate dehydrogenase, irreversible
   2 Ferricytochrome c + L-lactate => 2 Ferrocytochrome C + 2 proton + Pyruvate  (cytosol)
   Genes: ECMP0210179_RS20295

23. L-Lactate dehydrogenase (ubiquinone), EC 1.1.2.3
   L-lactate + Ubiquinone-8 => Pyruvate + Ubiquinol-8  (cytosol)
   Genes: ECMP0210179_RS20295

24. L-Lactate dehydrogenase (menaquinone), EC 1.1.2.3
   L-lactate + Menaquinone 8 => Menaquinol 8 + Pyruvate  (cytosol)
   Genes: ECMP0210179_RS20295

25. Lactaldehyde reductase (glycolaldehyde)
   glycolaldehyde + proton + Nicotinamide adenine dinucleotide - reduced <=> 1,2-Ethanediol + Nicotinamide adenine dinucleotide  (cytosol)
   Genes: ECMP0210179_RS15870 or WP_000013588.1

26. Malic Enzyme (NADP), EC 1.1.1.40
   L-malate + Nicotinamide adenine dinucleotide phosphate => Carbon dioxide + Nicotinamide adenine dinucleotide phosphate - reduced + Pyruvate  (cytosol)
   Genes: ECMP0210179_RS13575 or WP_001507733.1

27. Methylglyoxal Synthase, EC 4.2.3.3
   Dihydroxyacetone phosphate => methylglyoxal + hydrogenphosphate  (cytosol)
   Genes: ECMP0210179_RS04965 or WP_000424181.1

28. Lactoylglutathione Lyase, EC 4.4.1.5
   Reduced glutathione + methylglyoxal => (R)-S-lactoylglutathionate(1-)  (cytosol)
   Genes: WP_001237796.1 or ECMP0210179_RS08950

29. Hydroxyacylglutathione Hydrolase, EC 3.1.2.6
   Water + (R)-S-lactoylglutathionate(1-) => Reduced glutathione + proton + D-lactate  (cytosol)
   Genes: WP_001684588.1 or ECMP0210179_RS01575

30. D-Lactate dehydrogenase irreversible, EC 1.1.2.4, 1.1.2.5
   2 Ferricytochrome c + D-lactate => 2 Ferrocytochrome C + 2 proton + Pyruvate  (cytosol)
   Genes: ECMP0210179_RS07320 or ECMP0210179_RS11915 or WP_001685174.1

31. D-lactate dehydrogenase, EC 1.1.2.4
   D-lactate + Ubiquinone-8 => Pyruvate + Ubiquinol-8  (cytosol)
   Genes: WP_001685174.1 or ECMP0210179_RS07320 or ECMP0210179_RS11915

32. phosphoenolpyruvate carboxylase, EC 4.1.1.31
   Carbon dioxide + Water + Phosphoenolpyruvate => proton + Oxaloacetate + hydrogenphosphate  (cytosol)
   Genes: ECMP0210179_RS22265 or WP_001685763.1

33. Pyrophosphate:oxaloacetate carboxy-lyase (transphosphorylating)
   Oxaloacetate + Diphosphate => Carbon dioxide + Phosphoenolpyruvate + hydrogenphosphate  (cytosol)
   Genes: ECMP0210179_RS16540 or WP_000122080.1

Genes: ECMP0210179_RS20840, WP_000115944.1, WP_001359414.1, WP_001621158.1, WP_000153502.1, WP_001471097.1, ECMP0210179_RS13530, ECMP0210179_RS06535, ECMP0210179_RS12860, ECMP0210179_RS01445, WP_000168461.1, ECMP0210179_RS12760, ECMP0210179_RS17725, WP_001399155.1, ECMP0210179_RS19090, WP_000816280.1, ECMP0210179_RS04995, ECMP0210179_RS03735, ECMP0210179_RS03740, WP_000855625.1, ECMP0210179_RS20190, ECMP0210179_RS24130, ECMP0210179_RS07865, ECMP0210179_RS01895, ECMP0210179_RS07320, ECMP0210179_RS11915, WP_001685174.1, WP_001684588.1, ECMP0210179_RS01575, WP_001013499.1, ECMP0210179_RS02035, ECMP0210179_RS00390, ECMP0210179_RS20185, ECMP0210179_RS07520, ECMP0210179_RS15870, WP_000013588.1, WP_001237796.1, ECMP0210179_RS08950, ECMP0210179_RS20295, ECMP0210179_RS13575, WP_001507733.1, ECMP0210179_RS04965, WP_000424181.1, ECMP0210179_RS22235, ECMP0210179_RS17720, ECMP0210179_RS04230, ECMP0210179_RS22240, ECMP0210179_RS04235, ECMP0210179_RS04645, ECMP0210179_RS07305, ECMP0210179_RS04485, ECMP0210179_RS22265, WP_001685763.1, WP_001408374.1, ECMP0210179_RS01885, WP_001408511.1, ECMP0210179_RS02835, WP_000037993.1, ECMP0210179_RS16540, WP_000122080.1, ECMP0210179_RS12765, WP_000086722.1, WP_000815362.1

Subsystem: Pyruvate metabolism